# Fatty acid metabolism - Thiosulfativibrio zosterae
KEGG pathway tzo01212
Organism: Thiosulfativibrio zosterae (Prokaryotes > Bacteria > other Gammaproteobacteria > Thiosulfativibrio)
Projected from a reference pathway through KEGG orthologs, so not all of it need apply to this organism.
Class: Pathway map

## Fatty acid biosynthesis, elongation (module M00083, complete in this genome)
1) Acetyl-[acyl-carrier protein] + Malonyl-[acyl-carrier protein] => Acetoacetyl-[acp]. Acetyl-[acyl-carrier protein] + Malonyl-[acyl-carrier protein] <=> Acetoacetyl-[acp] + CO2 + Acyl-carrier protein (R04355, EC 2.3.1.179, 2.3.1.41). Catalysed by 3-oxoacyl-[acyl-carrier-protein] synthase I: fabB (THMIRHAT_02530); 3-oxoacyl-[acyl-carrier-protein] synthase II: fabF (THMIRHAT_15550).
2) Acetoacetyl-[acp] => (3R)-3-Hydroxybutanoyl-[acyl-carrier protein]. (3R)-3-Hydroxybutanoyl-[acyl-carrier protein] + NADP+ <=> Acetoacetyl-[acp] + NADPH + H+ (R04533, EC 1.1.1.100). Catalysed by 3-oxoacyl-[acyl-carrier protein] reductase: THMIRHAT_08360, fabG (THMIRHAT_15570).
3) (3R)-3-Hydroxybutanoyl-[acyl-carrier protein] => But-2-enoyl-[acyl-carrier protein]. (3R)-3-Hydroxybutanoyl-[acyl-carrier protein] <=> But-2-enoyl-[acyl-carrier protein] + H2O (R04428, EC 4.2.1.59). Catalysed by 3-hydroxyacyl-[acyl-carrier protein] dehydratase / trans-2-decenoyl-[acyl-carrier protein] isomerase: fabA (THMIRHAT_02520); 3-hydroxyacyl-[acyl-carrier-protein] dehydratase: fabZ (THMIRHAT_13920).
4) But-2-enoyl-[acyl-carrier protein] => Butyryl-[acp]. Butyryl-[acp] + NAD+ <=> But-2-enoyl-[acyl-carrier protein] + NADH + H+ (R04429, EC 1.3.1.9). Catalysed by enoyl-[acyl-carrier protein] reductase I: fabI (THMIRHAT_12990). Alternatively: Butyryl-[acp] + NADP+ <=> But-2-enoyl-[acyl-carrier protein] + NADPH + H+ (R04430, EC 1.3.1.10). Catalysed by enoyl-[acyl-carrier protein] reductase I: fabI.
5) Butyryl-[acp] + Malonyl-[acyl-carrier protein] => 3-Oxohexanoyl-[acp]. Butyryl-[acp] + Malonyl-[acyl-carrier protein] <=> 3-Oxohexanoyl-[acp] + CO2 + Acyl-carrier protein (R04952, EC 2.3.1.179, 2.3.1.41). Catalysed by 3-oxoacyl-[acyl-carrier-protein] synthase I: fabB; 3-oxoacyl-[acyl-carrier-protein] synthase II: fabF.
6) 3-Oxohexanoyl-[acp] => (3R)-3-Hydroxyhexanoyl-[acyl-carrier protein]. (3R)-3-Hydroxyhexanoyl-[acyl-carrier protein] + NADP+ <=> 3-Oxohexanoyl-[acp] + NADPH + H+ (R04953, EC 1.1.1.100). Catalysed by 3-oxoacyl-[acyl-carrier protein] reductase: THMIRHAT_08360, fabG.
7) (3R)-3-Hydroxyhexanoyl-[acyl-carrier protein] => trans-Hex-2-enoyl-[acp]. (3R)-3-Hydroxyhexanoyl-[acyl-carrier protein] <=> trans-Hex-2-enoyl-[acp] + H2O (R04954, EC 4.2.1.59). Catalysed by 3-hydroxyacyl-[acyl-carrier protein] dehydratase / trans-2-decenoyl-[acyl-carrier protein] isomerase: fabA; 3-hydroxyacyl-[acyl-carrier-protein] dehydratase: fabZ.
8) trans-Hex-2-enoyl-[acp] => Hexanoyl-[acp]. Hexanoyl-[acp] + NAD+ <=> trans-Hex-2-enoyl-[acp] + NADH + H+ (R04955, EC 1.3.1.9). Catalysed by enoyl-[acyl-carrier protein] reductase I: fabI. Alternatively: Hexanoyl-[acp] + NADP+ <=> trans-Hex-2-enoyl-[acp] + NADPH + H+ (R04956, EC 1.3.1.10). Catalysed by enoyl-[acyl-carrier protein] reductase I: fabI.
9) Hexanoyl-[acp] + Malonyl-[acyl-carrier protein] => 3-Oxooctanoyl-[acp]. Hexanoyl-[acp] + Malonyl-[acyl-carrier protein] <=> 3-Oxooctanoyl-[acp] + CO2 + Acyl-carrier protein (R04957, EC 2.3.1.179, 2.3.1.41). Catalysed by 3-oxoacyl-[acyl-carrier-protein] synthase I: fabB; 3-oxoacyl-[acyl-carrier-protein] synthase II: fabF.
10) 3-Oxooctanoyl-[acp] => (3R)-3-Hydroxyoctanoyl-[acyl-carrier protein]. (3R)-3-Hydroxyoctanoyl-[acyl-carrier protein] + NADP+ <=> 3-Oxooctanoyl-[acp] + NADPH + H+ (R04536, EC 1.1.1.100). Catalysed by 3-oxoacyl-[acyl-carrier protein] reductase: THMIRHAT_08360, fabG.
11) (3R)-3-Hydroxyoctanoyl-[acyl-carrier protein] => trans-Oct-2-enoyl-[acp]. (3R)-3-Hydroxyoctanoyl-[acyl-carrier protein] <=> trans-Oct-2-enoyl-[acp] + H2O (R04537, EC 4.2.1.59). Catalysed by 3-hydroxyacyl-[acyl-carrier protein] dehydratase / trans-2-decenoyl-[acyl-carrier protein] isomerase: fabA; 3-hydroxyacyl-[acyl-carrier-protein] dehydratase: fabZ.
12) trans-Oct-2-enoyl-[acp] => Octanoyl-[acp]. Octanoyl-[acp] + NAD+ <=> trans-Oct-2-enoyl-[acp] + NADH + H+ (R04958, EC 1.3.1.9). Catalysed by enoyl-[acyl-carrier protein] reductase I: fabI. Alternatively: Octanoyl-[acp] + NADP+ <=> trans-Oct-2-enoyl-[acp] + NADPH + H+ (R04959, EC 1.3.1.10). Catalysed by enoyl-[acyl-carrier protein] reductase I: fabI.
13) Octanoyl-[acp] + Malonyl-[acyl-carrier protein] => 3-Oxodecanoyl-[acp]. Octanoyl-[acp] + Malonyl-[acyl-carrier protein] <=> 3-Oxodecanoyl-[acp] + CO2 + Acyl-carrier protein (R04960, EC 2.3.1.179, 2.3.1.41). Catalysed by 3-oxoacyl-[acyl-carrier-protein] synthase I: fabB; 3-oxoacyl-[acyl-carrier-protein] synthase II: fabF.
14) 3-Oxodecanoyl-[acp] => (3R)-3-Hydroxydecanoyl-[acyl-carrier protein]. (3R)-3-Hydroxydecanoyl-[acyl-carrier protein] + NADP+ <=> 3-Oxodecanoyl-[acp] + NADPH (R04534, EC 1.1.1.100). Catalysed by 3-oxoacyl-[acyl-carrier protein] reductase: THMIRHAT_08360, fabG.
15) (3R)-3-Hydroxydecanoyl-[acyl-carrier protein] => trans-Dec-2-enoyl-[acp]. (3R)-3-Hydroxydecanoyl-[acyl-carrier protein] <=> trans-Dec-2-enoyl-[acp] + H2O (R04535, EC 4.2.1.59). Catalysed by 3-hydroxyacyl-[acyl-carrier protein] dehydratase / trans-2-decenoyl-[acyl-carrier protein] isomerase: fabA; 3-hydroxyacyl-[acyl-carrier-protein] dehydratase: fabZ.
16) trans-Dec-2-enoyl-[acp] => Decanoyl-[acp]. Decanoyl-[acp] + NAD+ <=> trans-Dec-2-enoyl-[acp] + NADH + H+ (R04961, EC 1.3.1.9). Catalysed by enoyl-[acyl-carrier protein] reductase I: fabI. Alternatively: Decanoyl-[acp] + NADP+ <=> trans-Dec-2-enoyl-[acp] + NADPH + H+ (R04962, EC 1.3.1.10). Catalysed by enoyl-[acyl-carrier protein] reductase I: fabI.
17) Decanoyl-[acp] + Malonyl-[acyl-carrier protein] => 3-Oxododecanoyl-[acp]. Decanoyl-[acp] + Malonyl-[acyl-carrier protein] <=> 3-Oxododecanoyl-[acp] + CO2 + Acyl-carrier protein (R04963, EC 2.3.1.179, 2.3.1.41). Catalysed by 3-oxoacyl-[acyl-carrier-protein] synthase I: fabB; 3-oxoacyl-[acyl-carrier-protein] synthase II: fabF.
18) 3-Oxododecanoyl-[acp] => (3R)-3-Hydroxydodecanoyl-[acyl-carrier protein]. (3R)-3-Hydroxydodecanoyl-[acyl-carrier protein] + NADP+ <=> 3-Oxododecanoyl-[acp] + NADPH + H+ (R04964, EC 1.1.1.100). Catalysed by 3-oxoacyl-[acyl-carrier protein] reductase: THMIRHAT_08360, fabG.
19) (3R)-3-Hydroxydodecanoyl-[acyl-carrier protein] => trans-Dodec-2-enoyl-[acp]. (3R)-3-Hydroxydodecanoyl-[acyl-carrier protein] <=> trans-Dodec-2-enoyl-[acp] + H2O (R04965, EC 4.2.1.59). Catalysed by 3-hydroxyacyl-[acyl-carrier protein] dehydratase / trans-2-decenoyl-[acyl-carrier protein] isomerase: fabA; 3-hydroxyacyl-[acyl-carrier-protein] dehydratase: fabZ.
20) trans-Dodec-2-enoyl-[acp] => Dodecanoyl-[acyl-carrier protein]. Dodecanoyl-[acyl-carrier protein] + NAD+ <=> trans-Dodec-2-enoyl-[acp] + NADH + H+ (R04724, EC 1.3.1.9). Catalysed by enoyl-[acyl-carrier protein] reductase I: fabI. Alternatively: Dodecanoyl-[acyl-carrier protein] + NADP+ <=> trans-Dodec-2-enoyl-[acp] + NADPH + H+ (R04725, EC 1.3.1.10). Catalysed by enoyl-[acyl-carrier protein] reductase I: fabI.
21) Dodecanoyl-[acyl-carrier protein] + Malonyl-[acyl-carrier protein] => 3-Oxotetradecanoyl-[acp]. Dodecanoyl-[acyl-carrier protein] + Malonyl-[acyl-carrier protein] <=> 3-Oxotetradecanoyl-[acp] + CO2 + Acyl-carrier protein (R04726, EC 2.3.1.179, 2.3.1.41). Catalysed by 3-oxoacyl-[acyl-carrier-protein] synthase I: fabB; 3-oxoacyl-[acyl-carrier-protein] synthase II: fabF.
22) 3-Oxotetradecanoyl-[acp] => (3R)-3-Hydroxytetradecanoyl-[acyl-carrier protein]. (3R)-3-Hydroxytetradecanoyl-[acyl-carrier protein] + NADP+ <=> 3-Oxotetradecanoyl-[acp] + NADPH + H+ (R04566, EC 1.1.1.100). Catalysed by 3-oxoacyl-[acyl-carrier protein] reductase: THMIRHAT_08360, fabG.
23) (3R)-3-Hydroxytetradecanoyl-[acyl-carrier protein] => trans-Tetradec-2-enoyl-[acp]. (3R)-3-Hydroxytetradecanoyl-[acyl-carrier protein] <=> trans-Tetradec-2-enoyl-[acp] + H2O (R04568, EC 4.2.1.59). Catalysed by 3-hydroxyacyl-[acyl-carrier protein] dehydratase / trans-2-decenoyl-[acyl-carrier protein] isomerase: fabA; 3-hydroxyacyl-[acyl-carrier-protein] dehydratase: fabZ.
24) trans-Tetradec-2-enoyl-[acp] => Tetradecanoyl-[acp]. Tetradecanoyl-[acp] + NAD+ <=> trans-Tetradec-2-enoyl-[acp] + NADH + H+ (R04966, EC 1.3.1.9). Catalysed by enoyl-[acyl-carrier protein] reductase I: fabI. Alternatively: Tetradecanoyl-[acp] + NADP+ <=> trans-Tetradec-2-enoyl-[acp] + NADPH + H+ (R04967, EC 1.3.1.10). Catalysed by enoyl-[acyl-carrier protein] reductase I: fabI.
25) Tetradecanoyl-[acp] + Malonyl-[acyl-carrier protein] => 3-Oxohexadecanoyl-[acp]. Tetradecanoyl-[acp] + Malonyl-[acyl-carrier protein] <=> 3-Oxohexadecanoyl-[acp] + CO2 + Acyl-carrier protein (R04968, EC 2.3.1.179, 2.3.1.41). Catalysed by 3-oxoacyl-[acyl-carrier-protein] synthase I: fabB; 3-oxoacyl-[acyl-carrier-protein] synthase II: fabF.
26) 3-Oxohexadecanoyl-[acp] => (3R)-3-Hydroxypalmitoyl-[acyl-carrier protein]. (3R)-3-Hydroxypalmitoyl-[acyl-carrier protein] + NADP+ <=> 3-Oxohexadecanoyl-[acp] + NADPH + H+ (R04543, EC 1.1.1.100). Catalysed by 3-oxoacyl-[acyl-carrier protein] reductase: THMIRHAT_08360, fabG.
27) (3R)-3-Hydroxypalmitoyl-[acyl-carrier protein] => trans-Hexadec-2-enoyl-[acp]. (3R)-3-Hydroxypalmitoyl-[acyl-carrier protein] <=> trans-Hexadec-2-enoyl-[acp] + H2O (R04544, EC 4.2.1.59). Catalysed by 3-hydroxyacyl-[acyl-carrier protein] dehydratase / trans-2-decenoyl-[acyl-carrier protein] isomerase: fabA; 3-hydroxyacyl-[acyl-carrier-protein] dehydratase: fabZ.
28) trans-Hexadec-2-enoyl-[acp] => Hexadecanoyl-[acp]. Hexadecanoyl-[acp] + NAD+ <=> trans-Hexadec-2-enoyl-[acp] + NADH + H+ (R04969, EC 1.3.1.9). Catalysed by enoyl-[acyl-carrier protein] reductase I: fabI. Alternatively: Hexadecanoyl-[acp] + NADP+ <=> trans-Hexadec-2-enoyl-[acp] + NADPH + H+ (R04970, EC 1.3.1.10). Catalysed by enoyl-[acyl-carrier protein] reductase I: fabI.

## Fatty acid biosynthesis, initiation (module M00082, complete in this genome)
1) Acetyl-CoA => Malonyl-CoA. ATP + Acetyl-CoA + HCO3- <=> ADP + Orthophosphate + Malonyl-CoA (R00742, EC 6.4.1.2). Catalysed by acetyl-CoA carboxylase, biotin carboxylase subunit: accC (THMIRHAT_06120); acetyl-CoA carboxylase carboxyl transferase subunit alpha: accA (THMIRHAT_15250); acetyl-CoA carboxylase carboxyl transferase subunit beta: accD (THMIRHAT_17000); acetyl-CoA carboxylase biotin carboxyl carrier protein: accB (THMIRHAT_06130).
2) Malonyl-CoA => Malonyl-[acyl-carrier protein]. Malonyl-CoA + Acyl-carrier protein <=> CoA + Malonyl-[acyl-carrier protein] (R01626, EC 2.3.1.39). Catalysed by [acyl-carrier-protein] S-malonyltransferase: fabD (THMIRHAT_15580).
3) From the substrate of step 1: Acetyl-CoA => Acetyl-[acyl-carrier protein]. Reaction R01624. No gene is listed for this step.
4) Acetyl-[acyl-carrier protein] + Malonyl-[acyl-carrier protein] => Acetoacetyl-[acp]. Reaction R04355 (fabB, fabF), as in step 1 of module M00083.
Alternative to steps 3-4: Acetyl-CoA + Malonyl-[acyl-carrier protein] => Acetoacetyl-[acp]. Acetyl-CoA + Malonyl-[acyl-carrier protein] <=> Acetoacetyl-[acp] + CoA + CO2 (R10707, EC 2.3.1.180). Catalysed by 3-oxoacyl-[acyl-carrier-protein] synthase III: fabH (THMIRHAT_15590).

## Further reactions
Hexadecanoyl-[acp] => 3-Oxostearoyl-[acp]. Hexadecanoyl-[acp] + Malonyl-[acyl-carrier protein] <=> 3-Oxostearoyl-[acp] + Acyl-carrier protein + CO2 (R07762, EC 2.3.1.179, 2.3.1.41). Catalysed by 3-oxoacyl-[acyl-carrier-protein] synthase I: fabB; 3-oxoacyl-[acyl-carrier-protein] synthase II: fabF.
3-Oxostearoyl-[acp] => (3R)-3-Hydroxyoctadecanoyl-[acyl-carrier protein]. 3-Oxostearoyl-[acp] + NADPH + H+ <=> (3R)-3-Hydroxyoctadecanoyl-[acyl-carrier protein] + NADP+ (R07763, EC 1.1.1.100). Catalysed by 3-oxoacyl-[acyl-carrier protein] reductase: THMIRHAT_08360, fabG.
(3R)-3-Hydroxyoctadecanoyl-[acyl-carrier protein] => (2E)-Octadecenoyl-[acp]. (3R)-3-Hydroxyoctadecanoyl-[acyl-carrier protein] <=> (2E)-Octadecenoyl-[acp] + H2O (R07764, EC 2.3.1.-, 4.2.1.-). Catalysed by 3-hydroxyacyl-[acyl-carrier-protein] dehydratase: fabZ.
(2E)-Octadecenoyl-[acp] => Octadecanoyl-[acyl-carrier protein]. (2E)-Octadecenoyl-[acp] + NADH + H+ <=> Octadecanoyl-[acyl-carrier protein] + NAD+ (R07765, EC 1.3.1.9). Catalysed by enoyl-[acyl-carrier protein] reductase I: fabI.

## Modules complete in this genome
Fatty acid biosynthesis, initiation (M00082)
Fatty acid biosynthesis, elongation (M00083)
